# Phosphotransferase system (PTS) - Enterobacteriaceae bacterium FGI 57
KEGG pathway ebf02060
Organism: Enterobacteriaceae bacterium FGI 57 (Prokaryotes > Bacteria > Enterobacteria > unclassified Enterobacteriaceae)
The steps and any description are KEGG's general ones. This genome's genes are matched to them by orthology.
Class: Environmental Information Processing > Membrane transport

The phosphoenolpyruvate (PEP)-dependent phosphotransferase system (PTS) is a major mechanism used by bacteria for uptake of carbohydrates, particularly hexoses, hexitols, and disaccharides, where the source of energy is from PEP. The PTS consists of two general components, enzyme I (EI) and histidine phosphocarrier protein (HPr), and of membrane-bound sugar specific permeases (enzymes II). Each enzyme II (EII) complex consists of one or two hydrophobic integral membrane domains (domains C and D) and two hydrophilic domains (domains A and B). EII complexes may exist as distinct proteins or as a single multidomain protein. The PTS catalyzes the uptake of carbohydrates and their conversion into their respective phosphoesters during transport. There are four successive phosphoryl transfers in the PTS. Initial autophosphorylation of EI, using PEP as a substrate, is followed by transfer of the phosphoryl group from EI to HPr. EIIA catalyzes the self-phosphoryl transfer from HPr after which the phosphoryl group is transferred to histidine or cysteine residues of EIIB. The sugar is transported through the membrane-bound EIIC and is phosphorylated by the appropriate sugar-specific EIIB.

Interactions and regulation (reference wiring, genes placed by orthology):
* Key: -> activation, -| inhibition, => induced expression, =| repressed expression, --- binding, -+- dissociation, ..> indirect effect, -/- lost interaction, ... state change.
* D782_1234 [ptsI] -> D782_1235 [ptsH] (phosphorylation)
* D782_1235 [ptsH] -> the complex of D782_1233 [crr] + D782_2643 [ptsG]; D782_3171 [nagE]; the complex of PTS system IIB component/D782_0006 [malX] + D782_1233 [crr]; D782_3023 [bglF]; the complex of D782_0984 [ascF] + D782_1233 [crr]; the complex of D782_4010 [treB] + D782_1233 [crr]; the complex of D782_0038 [murP] + D782_1233 [crr]; the complex of D782_1266 [celB] group (D782_1266 [celB], D782_1341 [celB], D782_1521 [celB], D782_1523 [celB], D782_2388 [celB], D782_2544 [celB], D782_2633 [celB], D782_3428 [celB], D782_3902 [celB]) + D782_1522 [celA]/D782_2545 [celA]/D782_4282 [celA] + D782_2543 [celC]/D782_4283 [celC]; D782_0125 [mtlA]; D782_3124 [mngA]; the complex of D782_1825 [manZ] + D782_1826 [manY] + D782_1827 [manX]; the complex of D782_4250 [sorM] + D782_4249 [sorA] + D782_4248 [sorB] + D782_4247 [sorF]; the complex of D782_2344 [gatB]/D782_3527 [gatB] + D782_2343 [gatC]/D782_3528 [gatC] + D782_2345 [gatA]/D782_3526 [gatA]; the complex of D782_4074 [ulaA]/D782_4199 [ulaA] + D782_4072 [ulaC]/D782_4197 [ulaC] + D782_4073 [ulaB]/D782_4198 [ulaB]; the complex of D782_4459 [gfrD] + D782_4458 [gfrC] + D782_4455 [gfrA]; D782_3309 [ptsG] (phosphorylation)
* The complex of D782_1233 [crr] + D782_2643 [ptsG] is linked to D-Glucose 6-phosphate (relation type not given)
* The complex of D782_1825 [manZ] + D782_1826 [manY] + D782_1827 [manX] is linked to D-Mannose 6-phosphate (relation type not given)
* D782_3309 [ptsG] is linked to D-Glucose 6-phosphate (relation type not given)
* D782_3171 [nagE] is linked to N-Acetyl-D-glucosamine 6-phosphate (relation type not given)
* The complex of PTS system IIB component/D782_0006 [malX] + D782_1233 [crr] is linked to Maltose 6'-phosphate/D-Glucose 6-phosphate (relation type not given)
* The complex of D782_4459 [gfrD] + D782_4458 [gfrC] + D782_4455 [gfrA] is linked to Fructoselysine 6-phosphate/Glucoselysine-6-phosphate (relation type not given)
* The complex of D782_4250 [sorM] + D782_4249 [sorA] + D782_4248 [sorB] + D782_4247 [sorF] is linked to Sorbose 1-phosphate (relation type not given)
* D782_3023 [bglF] is linked to Arbutin 6-phosphate/Salicin 6-phosphate (relation type not given)
* The complex of D782_0984 [ascF] + D782_1233 [crr] is linked to Arbutin 6-phosphate/Salicin 6-phosphate/6-Phospho-beta-D-glucosyl-(1,4)-D-glucose (relation type not given)
* The complex of D782_0038 [murP] + D782_1233 [crr] is linked to N-Acetylmuramic acid 6-phosphate (relation type not given)
* The complex of D782_4010 [treB] + D782_1233 [crr] is linked to alpha,alpha'-Trehalose 6-phosphate (relation type not given)
* The complex of D782_2344 [gatB]/D782_3527 [gatB] + D782_2343 [gatC]/D782_3528 [gatC] + D782_2345 [gatA]/D782_3526 [gatA] is linked to Galactitol 1-phosphate (relation type not given)
* D782_3124 [mngA] is linked to 2-O-(6-Phospho-alpha-mannosyl)-D-glycerate (relation type not given)
* D782_0125 [mtlA] is linked to D-Mannitol 1-phosphate (relation type not given)
* The complex of D782_4074 [ulaA]/D782_4199 [ulaA] + D782_4072 [ulaC]/D782_4197 [ulaC] + D782_4073 [ulaB]/D782_4198 [ulaB] is linked to L-Ascorbate 6-phosphate (relation type not given)
* The complex of D782_1266 [celB] group + D782_1522 [celA]/D782_2545 [celA]/D782_4282 [celA] + D782_2543 [celC]/D782_4283 [celC] is linked to N,N'-Diacetylchitobiose 6'-phosphate/6-Phospho-beta-D-glucosyl-(1,4)-D-glucose (relation type not given)
* D782_1234 [ptsI] -> D782_1458 [fruB]/D782_1235 [ptsH] (phosphorylation)
* D782_1458 [fruB]/D782_1235 [ptsH] -> D782_1460 [fruA] (phosphorylation)
* D-Glucose is linked to the complex of D782_1233 [crr] + D782_2643 [ptsG] (relation type not given)
* D-Mannose is linked to the complex of D782_1825 [manZ] + D782_1826 [manY] + D782_1827 [manX] (relation type not given)
* D782_1459 [fruK] is linked to beta-D-Fructose 1,6-bisphosphate (relation type not given)
* N-Acetyl-D-glucosamine is linked to D782_3171 [nagE] (relation type not given)
* Maltose/D-Glucose is linked to the complex of PTS system IIB component/D782_0006 [malX] + D782_1233 [crr] (relation type not given)
* D-Glucose/D-Glucoside is linked to D782_3309 [ptsG] (relation type not given)
* Sorbose is linked to the complex of D782_4250 [sorM] + D782_4249 [sorA] + D782_4248 [sorB] + D782_4247 [sorF] (relation type not given)
* Fructoselysine/Glucoselysine is linked to the complex of D782_4459 [gfrD] + D782_4458 [gfrC] + D782_4455 [gfrA] (relation type not given)
* D782_0891 [ptsP] -> D782_0488 [ptsO] (phosphorylation)
* D782_0488 [ptsO] -> D782_0490 [ptsN] (phosphorylation)
* Arbutin/Salicin is linked to D782_3023 [bglF] (relation type not given)
* Arbutin/Salicin/Cellobiose is linked to the complex of D782_0984 [ascF] + D782_1233 [crr] (relation type not given)
* Nitrogen is linked to D782_0490 [ptsN] (relation type not given)
* alpha,alpha-Trehalose is linked to the complex of D782_4010 [treB] + D782_1233 [crr] (relation type not given)
* N-Acetylmuramate is linked to the complex of D782_0038 [murP] + D782_1233 [crr] (relation type not given)
* Galactitol is linked to the complex of D782_2344 [gatB]/D782_3527 [gatB] + D782_2343 [gatC]/D782_3528 [gatC] + D782_2345 [gatA]/D782_3526 [gatA] (relation type not given)
* Mannitol is linked to D782_0125 [mtlA] (relation type not given)
* 2-O-(alpha-D-Mannosyl)-D-glycerate is linked to D782_3124 [mngA] (relation type not given)
* Ascorbate is linked to the complex of D782_4074 [ulaA]/D782_4199 [ulaA] + D782_4072 [ulaC]/D782_4197 [ulaC] + D782_4073 [ulaB]/D782_4198 [ulaB] (relation type not given)
* Cellobiose/Chitobiose is linked to the complex of D782_1266 [celB] group + D782_1522 [celA]/D782_2545 [celA]/D782_4282 [celA] + D782_2543 [celC]/D782_4283 [celC] (relation type not given)

Genes:
* D782_1234: phosphoenolpyruvate--protein phosphotransferase [K08483; EC 2.7.3.9]
* D782_1235: phosphotransferase system HPr (HPr) family protein [K02784]
* D782_3309: PTS system, glucose-like IIB component [K20118; EC 2.7.1.199]
* D782_1233: PTS system D-glucose-specific IIA component, Glc family [K02777; EC 2.7.1.-]
* D782_2643: PTS system D-glucose-specific IIC component; PTS system D-glucose-specific IIB component, Glc family [K02779; EC 2.7.1.199]
* D782_3171: PTS system N-acetylglucosamine-specific IIB component; PTS system N-acetylglucosamine-specific IIC component, Glc family; PTS system N-acetylglucosamine-specific IIA component, Glc family [K02804; EC 2.7.1.193]
* D782_0006: glucose/maltose/N-acetylglucosamine-specific phosphotransferase system IIC component [K02791; EC 2.7.1.199, 2.7.1.208]
* PTS system IIB component (D782_2059): PTS system IIC component, Glc family [K02791; EC 2.7.1.199, 2.7.1.208]
* D782_3023: PTS system beta-glucoside-specific IIB component; PTS system beta-glucoside-specific IIA component, Glc family; PTS system beta-glucoside-specific IIC component, Glc family [K02757; EC 2.7.1.-]
* D782_0984: PTS system beta-glucoside-specific IIB component; PTS system beta-glucoside-specific IIC component, Glc family [K02753; EC 2.7.1.-]
* D782_0016: PTS system glucose/alpha-glucoside-specific IIB component; PTS system glucose/alpha-glucoside-specific IIC component, Glc family [K02750; EC 2.7.1.208, 2.7.1.-]
* D782_4010: PTS system trehalose-specific IIB component; PTS system trehalose-specific IIC component, Glc family [K02819; EC 2.7.1.201]
* D782_0038: glucose/maltose/N-acetylglucosamine-specific phosphotransferase system IIC component [K11192; EC 2.7.1.192]
* D782_0125: PTS system D-mannitol-specific IIA component; PTS system D-mannitol-specific IIB component, Fru family; PTS system D-mannitol-specific IIC component, Fru family [K02800; EC 2.7.1.197]
* D782_3124: PTS system mannosylglycerate-specific IIB component; PTS system mannosylglycerate-specific IIA component, Fru family; PTS system mannosylglycerate-specific IIC component, Fru family [K11200; EC 2.7.1.195]
* D782_2543: phosphotransferase system cellobiose-specific component IIA [K02759; EC 2.7.1.196, 2.7.1.205]
* D782_4283: phosphotransferase system cellobiose-specific component IIA [K02759; EC 2.7.1.196, 2.7.1.205]
* D782_1522: phosphotransferase system cellobiose-specific component IIB [K02760; EC 2.7.1.196, 2.7.1.205]
* D782_2545: PTS system N,N'-diacetylchitobiose-specific IIB component, Lac family [K02760; EC 2.7.1.196, 2.7.1.205]
* D782_4282: phosphotransferase system cellobiose-specific component IIB [K02760; EC 2.7.1.196, 2.7.1.205]
* D782_1266: PTS system, lactose/cellobiose family IIC component [K02761]
* D782_1341: PTS system, lactose/cellobiose family IIC component [K02761]
* D782_1521: PTS system, lactose/cellobiose family IIC component [K02761]
* D782_1523: PTS system, lactose/cellobiose family IIC component [K02761]
* D782_2388: PTS system, lactose/cellobiose family IIC component [K02761]
* D782_2544: PTS system N,N'-diacetylchitobiose-specific IIC component, Lac family [K02761]
* D782_2633: PTS system, lactose/cellobiose family IIC component [K02761]
* D782_3428: PTS system, lactose/cellobiose family IIC component [K02761]
* D782_3902: PTS system, lactose/cellobiose family IIC component [K02761]
* D782_1827: PTS system D-mannose-specific IIA component; PTS system D-mannose-specific IIB component, Man family [K02794; EC 2.7.1.191]
* D782_1826: PTS system D-mannose-specific IIC component, Man family [K02795]
* D782_1825: PTS system D-mannose-specific IID component, Man family [K02796]
* D782_4455: phosphotransferase system, mannose/fructose-specific component IIA [K19506; EC 2.7.1.-]
* D782_4458: phosphotransferase system, mannose/fructose/N-acetylgalactosamine-specific component IIC [K19508]
* D782_4459: phosphotransferase system, mannose/fructose/N-acetylgalactosamine-specific component IID [K19509]
* D782_4247: PTS system L-sorbose-specific IIA component, Man family [K02812; EC 2.7.1.206]
* D782_4248: PTS system L-sorbose-specific IIB component, Man family (EC 4.A.6.1.3) [K02813; EC 2.7.1.206]
* D782_4249: PTS system L-sorbose-specific IIC component, Man family [K02814]
* D782_4250: PTS system, mannose/fructose/sorbose family, IID component [K02815]
* D782_2345: phosphotransferase system mannitol/fructose-specifc IIA component (Ntr-type) [K02773; EC 2.7.1.200]
* D782_3526: phosphotransferase system mannitol/fructose-specifc IIA component (Ntr-type) [K02773; EC 2.7.1.200]
* D782_2344: phosphotransferase system, galactitol-specific IIB component [K02774; EC 2.7.1.200]
* D782_3527: phosphotransferase system, galactitol-specific IIB component [K02774; EC 2.7.1.200]
* D782_2343: phosphotransferase system, galactitol-specific IIC component [K02775]
* D782_3528: phosphotransferase system, galactitol-specific IIC component [K02775]
* D782_4072: phosphotransferase system mannitol/fructose-specifc IIA component (Ntr-type) [K02821; EC 2.7.1.194]
* D782_4197: phosphotransferase system mannitol/fructose-specifc IIA component (Ntr-type) [K02821; EC 2.7.1.194]
* D782_4073: phosphotransferase system, galactitol-specific IIB component [K02822; EC 2.7.1.194]
* D782_4198: phosphotransferase system, galactitol-specific IIB component [K02822; EC 2.7.1.194]
* D782_4074: hypothetical protein [K03475]
* D782_4199: hypothetical protein [K03475]
* D782_1458: phosphotransferase system HPr (HPr) family protein [K11183; EC 2.7.1.202]
* D782_1460: PTS system D-fructose-specific IIC component (F1P-forming); PTS system D-fructose-specific IIB component (F1P-forming), Frc family [K02770; EC 2.7.1.202]
* D782_1459: fructose-1-phosphate kinase [K00882; EC 2.7.1.56]
* D782_0891: phosphoenolpyruvate-protein phosphotransferase [K08484; EC 2.7.3.9]
* D782_0488: phosphotransferase system HPr (HPr) family protein [K08485]
* D782_0490: PTS IIA-like nitrogen-regulatory protein PtsN [K02806; EC 2.7.1.-]
